One subsystem of Lactobacillus plantarum strain RI-191 (Tjmoutinho/Lactobacillus), a genome-scale metabolic model of Lactiplantibacillus plantarum: 7 reactions and 4 genes.
The model file names no subsystems; reactions are grouped by the subsystem or pathway that their identifiers have in BiGG, VMH, KEGG or MetaCyc, so a group may be only a fragment of its pathway.

1. N6-Acetyl-LL-2,6-diaminoheptanedioate amidohydrolase, EC 3.5.1.47
   H2O + N-acetyl-LL-2,6-diaminopimelate ⇌ Acetate + LL-2,6-Diaminopimelate  (cytosol)
   Genes: 1590_._621_._peg_._1396

2. LL-2,6-Diaminoheptanedioate 2-epimerase, EC 5.1.1.7
   LL-2,6-Diaminopimelate ⇌ meso-2,6-Diaminopimelate  (cytosol)
   Genes: 1590_._621_._peg_._1173

3. meso-2,6-diaminoheptanedioate carboxy-lyase (L-lysine-forming), EC 4.1.1.20
   H+ + meso-2,6-Diaminopimelate ⇌ CO2 + L-Lysine  (cytosol)
   Genes: 1590_._621_._peg_._1897

4. UDP-N-acetylmuramoyl-L-alanyl-D-glutamate:(L)-meso-2,6-diaminoheptanedioate gamma-ligase (ADP-forming), EC 6.3.2.13
   ATP + meso-2,6-Diaminopimelate + UDP-N-acetylmuramoyl-L-alanyl-D-glutamate → ADP + Phosphate + H+ + UDP-N-acetylmuramoyl-L-alanyl-D-gamma-glutamyl-meso-2-6-diaminopimelate  (cytosol)

5. UDP-N-acetylmuramoyl-L-alanyl-D-glutamyl-meso-2,6-diaminoheptanedioate:D-alanyl-D-alanine ligase(ADP-forming), EC 6.3.2.10, 6.3.2.15
   ATP + Ala-Ala + UDP-N-acetylmuramoyl-L-alanyl-D-gamma-glutamyl-meso-2-6-diaminopimelate → ADP + Phosphate + H+ + UDP-N-acetylmuramoyl-L-alanyl-D-glutamyl-6-carboxy-L-lysyl-D-alanyl- D-alanine  (cytosol)

6. rxn03012, EC 3.5.99.-
   L-2-Amino-6-oxopimelate → H2O + H+ + tetrahydrodipicolinate  (cytosol)

7. Acetyl-CoA:L-2,3,4,5-tetrahydrodipicolinate N2-acetyltransferase, EC 2.3.1.89
   H2O + Acetyl-CoA + tetrahydrodipicolinate ⇌ CoA + L-2-Acetamido-6-oxopimelate  (cytosol)
   Genes: 1590_._621_._peg_._1395

Subsystem: Lysine biosynthesis